One subsystem of AGORA2 Streptococcus agalactiae STIR CD 21, a genome-scale metabolic model of Streptococcus agalactiae STIR CD 21, version 2.01: 4 reactions and 4 genes.

1. GTP Cyclohydrolase I, EC 3.5.4.16
   GTP + H2O => 7,8-dihydroneopterin 3-triphosphate(4-) + Formate + H+  (cytosol)
   Genes: 1154849.3.15_1.peg
   Rhea 17476; KEGG R00424; MetaNetX MNXR100453

2. Tetrahydrobiopterin-4A-Carbinolamine Dehydratase
   4a-hydroxytetrahydrobiopterin => 6,7-dihydrobiopterin + H2O  (cytosol)
   Genes: WP_000403396.1
   MetaNetX MNXR104802

3. 6, 7-Dihydropteridine Reductase, EC 1.5.1.34
   6,7-dihydrobiopterin + H+ + NADH => NAD+ + 5,6,7,8-tetrahydrobiopterin  (cytosol)
   Genes: SAG0125_RS112145 or SAG0125_RS117145
   MetaNetX MNXR97436

4. NADPH:6, 7-Dihydropteridine Oxidoreductase Ec:1.5.1.34
   6,7-dihydrobiopterin + H+ + NADPH => NADP+ + 5,6,7,8-tetrahydrobiopterin  (cytosol)
   Genes: SAG0125_RS117145 or SAG0125_RS112145
   MetaNetX MNXR105334

Genes: SAG0125_RS112145, SAG0125_RS117145, 1154849.3.15_1.peg, WP_000403396.1

Subsystem: Tetrahydrobiopterin metabolism